carve_LBmedium_gram_Btheta (inestm28/BioinformaticsDissertation2022): Tyrosine, Tryptophan, and Phenylalanine Metabolism
Organism: an organism or community that the file does not name
21 reactions and 23 genes.
The model file names no subsystems; reactions are grouped by the subsystem or pathway that their identifiers have in BiGG, VMH, KEGG or MetaCyc, so a group may be only a fragment of its pathway.

- D-Erythrose 4-phosphate + H2O + Phosphoenolpyruvate -> 2-Dehydro-3-deoxy-D-arabino-heptonate 7-phosphate + Phosphate in the cytosol. 3-deoxy-D-arabino-heptulosonate 7-phosphate synthetase (EC 2.5.1.54), encoded by WP_008760854.1.
- 2-Dehydro-3-deoxy-D-arabino-heptonate 7-phosphate -> 3-Dehydroquinate + Phosphate in the cytosol. 3-dehydroquinate synthase (EC 4.2.3.4), encoded by WP_008767597.1 or WP_011109049.1.
- 3-Dehydroquinate -> 3-Dehydroshikimate + H2O in the cytosol. 3-dehydroquinate dehydratase, irreversible (EC 4.2.1.10), encoded by WP_008761921.1 or WP_008764749.1.
- 3-Dehydroshikimate + H+ + NADPH <-> NADP+ + Shikimate in the cytosol. Shikimate dehydrogenase (EC 1.1.1.25, 1.1.1.282), encoded by WP_008759889.1.
- ATP + Shikimate -> ADP + H+ + Shikimate 5-phosphate in the cytosol. Shikimate kinase (EC 2.7.1.71), encoded by WP_008767597.1.
- Phosphoenolpyruvate + Shikimate 5-phosphate <-> 5-O-(1-Carboxyvinyl)-3-phosphoshikimate + Phosphate in the cytosol. 3-phosphoshikimate 1-carboxyvinyltransferase (EC 2.5.1.19), encoded by WP_162303115.1.
- 5-O-(1-Carboxyvinyl)-3-phosphoshikimate -> Chorismate + Phosphate in the cytosol. Chorismate synthase (EC 4.2.3.5), encoded by WP_008766481.1.
- Chorismate + L-Glutamine -> Anthranilate + L-Glutamate + H+ + Pyruvate in the cytosol. Anthranilate synthase (EC 4.1.3.27), encoded by WP_008763094.1 or WP_011107307.1 or (WP_008763094.1 and WP_008765632.1) or (WP_008763094.1 and WP_011107307.1).
- Anthranilate + 5-Phospho-alpha-D-ribose 1-diphosphate -> Diphosphate + N-(5-Phospho-D-ribosyl)anthranilate in the cytosol. Anthranilate phosphoribosyltransferase (EC 2.4.2.18), encoded by WP_008763093.1 or WP_008763094.1 or WP_011107307.1.
- N-(5-Phospho-D-ribosyl)anthranilate -> 1-(2-Carboxyphenylamino)-1-deoxy-D-ribulose 5-phosphate in the cytosol. Phosphoribosylanthranilate isomerase (irreversible) (EC 5.3.1.24), encoded by WP_008765047.1.
- 1-(2-Carboxyphenylamino)-1-deoxy-D-ribulose 5-phosphate + H+ -> C'-(3-Indolyl)-glycerol 3-phosphate + CO2 + H2O in the cytosol. Indole-3-glycerol-phosphate synthase (EC 4.1.1.48), encoded by WP_008765048.1.
- C'-(3-Indolyl)-glycerol 3-phosphate + L-Serine -> Glyceraldehyde 3-phosphate + H2O + L-Tryptophan in the cytosol. Tryptophan synthase (indoleglycerol phosphate) (EC 4.2.1.20), encoded by WP_008765046.1 or WP_011107308.1 or (WP_008760379.1 and WP_008765046.1) or (WP_008760379.1 and WP_011107308.1) or (WP_008765046.1 and WP_011107308.1).
- H2O + L-Tryptophan <-> Indole + Ammonium + Pyruvate in the cytosol. Tryptophanase (L-tryptophan) (EC 4.1.99.1), encoded by WP_011107821.1.
- Indole + L-Serine -> H2O + L-Tryptophan in the cytosol. Tryptophan synthase (indole) (EC 4.2.1.122, 4.2.1.20), encoded by WP_008760379.1 or WP_011107308.1.
- C'-(3-Indolyl)-glycerol 3-phosphate -> Glyceraldehyde 3-phosphate + Indole in the cytosol. Tryptophan synthase (indoleglycerol phosphate) (EC 4.1.2.8, 4.2.1.20), encoded by WP_008765046.1.
- 2-Oxoglutarate + L-Phenylalanine <-> L-Glutamate + Phenylpyruvate in the cytosol. Phenylalanine transaminase (EC 2.6.1.1, 2.6.1.5, 2.6.1.57, 2.6.1.9), encoded by WP_011107809.1 or WP_011108289.1 or WP_011108801.1.
- 2-Oxoglutarate + L-Tyrosine <-> 3-(4-Hydroxyphenyl)pyruvate + L-Glutamate in the cytosol. Tyrosine transaminase (EC 2.6.1.1, 2.6.1.5, 2.6.1.57, 2.6.1.9), encoded by WP_011107809.1 or WP_011108289.1 or WP_011108801.1.
- 3-(4-Hydroxyphenyl)pyruvate + L-Glutamate -> 2-Oxoglutarate + L-Tyrosine in the cytosol. Tyrosine transaminase  irreversible (EC 2.6.1.1, 2.6.1.5, 2.6.1.57, 2.6.1.9), encoded by WP_011108289.1.
- Chorismate -> Prephenate in the cytosol. Chorismate mutase (EC 5.4.99.5), encoded by WP_008760853.1 or WP_008760854.1 or WP_008760856.1.
- NAD+ + Prephenate -> 3-(4-Hydroxyphenyl)pyruvate + CO2 + NADH in the cytosol. Prephenate dehydrogenase (EC 1.3.1.12), encoded by WP_008760853.1.
- H+ + Prephenate -> CO2 + H2O + Phenylpyruvate in the cytosol. Prephenate dehydratase (EC 4.2.1.51, 4.2.1.91), encoded by WP_008760856.1.